One subsystem of Path2Models BMID000000142528, a genome-scale metabolic model of Streptococcus suis (strain JS14): 8 reactions and 4 genes.
The model assigns no subsystems; reactions are grouped by the KEGG pathway of their KEGG reaction, so a group may be only a fragment of its pathway. Arrows are two-way because the pipeline did not curate directions.

- H(+) + L-glutamine zwitterion + ADP + phosphate <=> NH4(+) + ATP + L-glutamate in the intracellular. L-Glutamate:ammonia ligase (ADP-forming) (EC 6.3.1.2), encoded by SSUJS14_0157. KEGG R00253.
- H2O + NADP(+) + L-glutamate <=> H(+) + NH4(+) + 2-oxoglutarate + NADPH in the intracellular. L-Glutamate:NADP+ oxidoreductase (deaminating) (EC 1.4.1.13, 1.4.1.2, 1.4.1.3, 1.4.1.4), encoded by SSUJS14_0239. KEGG R00248.
- H2O + NAD(+) + L-glutamate <=> H(+) + NADH(2-) + NH4(+) + 2-oxoglutarate in the intracellular. L-glutamate:NAD+ oxidoreductase (deaminating) (EC 1.4.1.2, 1.4.1.3, 1.4.1.4), encoded by SSUJS14_0239. KEGG R00243.
- H(+) + NADH(2-) + 2-oxoglutarate + L-glutamine zwitterion <=> NAD(+) + 2 L-glutamate in the intracellular. L-glutamate:NAD+ oxidoreductase (transaminating) (EC 1.4.1.14), encoded by SSUJS14_0239. KEGG R00093.
- H(+) + 2-oxoglutarate + L-glutamine zwitterion + NADPH <=> NADP(+) + 2 L-glutamate in the intracellular. L-Glutamate:NADP+ oxidoreductase (transaminating) (EC 1.4.1.13), encoded by SSUJS14_0239. KEGG R00114.
- 3 H(+) + carbamoyl phosphate(2-) + 2 ADP + phosphate <=> CO(2) + NH4(+) + H2O + 2 ATP in the intracellular. Carbon-dioxide:ammonia ligase (ADP-forming,carbamate-phosphorylating) (EC 6.3.4.16), encoded by SSUJS14_0717. KEGG R00149.
- H(+) + bicarbonate <=> CO(2) + H2O in the intracellular. carbonate hydro-lyase (carbon-dioxide-forming) (EC 1.6.5.4, 4.2.1.1), encoded by SSUJS14_1990. KEGG R00132, R10092.
- ATP + carbamate <=> carbamoyl phosphate(2-) + ADP in the intracellular. ATP:carbamate phosphotransferase (EC 2.7.2.2, 6.3.4.16), encoded by SSUJS14_0717. KEGG R01395.

Subsystem: Nitrogen metabolism